One subsystem of GCA_002959915.1 (dienerlab/2026_strain_course), a genome-scale metabolic model of an organism or community that the file does not name: 40 reactions and 10 genes.

1. 2-phospho-D-glycerate hydro-lyase (phosphoenolpyruvate-forming), EC 4.2.1.11
   2-Phospho-D-glycerate ⇌ H2O + Phosphoenolpyruvate  (cytosol)
   Genes: PPDE01000008_1_484

2. ATP:pyruvate 2-O-phosphotransferase, EC 2.7.1.40
   H+ + ADP + Phosphoenolpyruvate → Pyruvate + ATP  (cytosol)
   Genes: PPDE01000006_1_86

3. ATP:pyruvate,water phosphotransferase, EC 2.7.9.2
   H2O + Pyruvate + ATP → Phosphate + 3 H+ + AMP + Phosphoenolpyruvate  (cytosol)
   Genes: PPDE01000008_1_457

4. GTP:pyruvate 2-O-phosphotransferase, EC 2.7.1.40
   H+ + Phosphoenolpyruvate + GDP → Pyruvate + GTP  (cytosol)
   Genes: PPDE01000006_1_86

5. CTP:pyruvate 2-O-phosphotransferase, EC 2.7.1.40
   H+ + Phosphoenolpyruvate + CDP → Pyruvate + CTP  (cytosol)
   Genes: PPDE01000006_1_86

6. CTP:D-fructose-6-phosphate 1-phosphotransferase, EC 2.7.1.11
   CTP + D-fructose-6-phosphate → H+ + CDP + D-fructose-1,6-bisphosphate  (cytosol)
   Genes: PPDE01000008_1_471

7. D-Fructose-1,6-bisphosphate 1-phosphohydrolase, EC 3.1.3.11
   H2O + D-fructose-1,6-bisphosphate → Phosphate + D-fructose-6-phosphate  (cytosol)
   Genes: PPDE01000011_1_84

8. ATP:D-fructose-6-phosphate 1-phosphotransferase, EC 2.7.1.11
   ATP + D-fructose-6-phosphate → H+ + ADP + D-fructose-1,6-bisphosphate  (cytosol)
   Genes: PPDE01000008_1_471

9. D-fructose-1,6-bisphosphate D-glyceraldehyde-3-phosphate-lyase (glycerone-phosphate-forming), EC 4.1.2.13
   D-fructose-1,6-bisphosphate ⇌ Glycerone-phosphate + Glyceraldehyde3-phosphate  (cytosol)
   Genes: PPDE01000008_1_552

10. D-glyceraldehyde-3-phosphate aldose-ketose-isomerase, EC 5.3.1.1
   Glyceraldehyde3-phosphate ⇌ Glycerone-phosphate  (cytosol)
   Genes: PPDE01000008_1_486

11. Sedoheptulose 1,7-bisphosphate D-glyceraldehyde-3-phosphate-lyase, EC 4.1.2.13
   Sedoheptulose 1,7-bisphosphate ⇌ Glycerone-phosphate + D-Erythrose4-phosphate  (cytosol)
   Genes: PPDE01000008_1_552

12. D-Fructose 1-phosphate D-glyceraldehyde-3-phosphate-lyase, EC 4.1.2.13
   D-fructose-1-phosphate ⇌ Glycerone-phosphate + D-Glyceraldehyde  (cytosol)
   Genes: PPDE01000008_1_552

13. beta-D-fructose-1,6-bisphosphate D-glyceraldehyde-3-phosphate-lyase (glycerone-phosphate-forming), EC 4.1.2.13
   1,6-di-O-phosphonato-beta-D-fructofuranose ⇌ Glycerone-phosphate + Glyceraldehyde3-phosphate  (cytosol)
   Genes: PPDE01000008_1_552

14. D-Glyceraldehyde-3-phosphate:NAD+ oxidoreductase(phosphorylating), EC 1.2.1.12
   Phosphate + NAD + Glyceraldehyde3-phosphate ⇌ H+ + NADH + 1,3-Bisphospho-D-glycerate  (cytosol)
   Genes: PPDE01000008_1_488

15. ATP:3-phospho-D-glycerate 1-phosphotransferase, EC 2.7.2.3
   ATP + 3-Phosphoglycerate ⇌ ADP + 1,3-Bisphospho-D-glycerate  (cytosol)
   Genes: PPDE01000008_1_487

16. 3-phospho-D-glycerate 1,2-phosphomutase, EC 5.4.2.11
   H+ + 1,3-Bisphospho-D-glycerate → DPG  (cytosol)

17. 2,3-bisphospho-D-glycerate 2-phosphohydrolase, EC 5.4.2.11
   H2O + DPG → Phosphate + 2 H+ + 3-Phosphoglycerate  (cytosol)

18. 2-Phospho-D-glycerate 2,3-phosphomutase, EC 5.4.2.12
   2-Phospho-D-glycerate ⇌ 3-Phosphoglycerate  (cytosol)
   Genes: PPDE01000008_1_485

19. UTP:D-fructose-6-phosphate 1-phosphotransferase, EC 2.7.1.11
   UTP + D-fructose-6-phosphate → H+ + UDP + D-fructose-1,6-bisphosphate  (cytosol)
   Genes: PPDE01000008_1_471

20. ITP:D-fructose-6-phosphate 1-phosphotransferase, EC 2.7.1.11
   ITP + D-fructose-6-phosphate → H+ + IDP + D-fructose-1,6-bisphosphate  (cytosol)
   Genes: PPDE01000008_1_471

21. ITP:pyruvate 2-O-phosphotransferase, EC 2.7.1.40
   H+ + Phosphoenolpyruvate + IDP → Pyruvate + ITP  (cytosol)
   Genes: PPDE01000006_1_86

22. ITP:Sedoheptulose 7-phosphate 1-phosphotransferase, EC 2.7.1.11
   ITP + Sedoheptulose7-phosphate → H+ + IDP + Sedoheptulose 1,7-bisphosphate  (cytosol)
   Genes: PPDE01000008_1_471

23. ITP:D-Tagatose 6-phosphate 1-phosphotransferase, EC 2.7.1.11
   ITP + D-Tagatose 6-phosphate → H+ + IDP + D-Tagatose 1,6-biphosphate  (cytosol)
   Genes: PPDE01000008_1_471

24. ITP:D-fructose-6-phosphate 1-phosphotransferase, EC 2.7.1.11
   ITP + 6-O-phosphonato-beta-D-fructofuranose → H+ + IDP + 1,6-di-O-phosphonato-beta-D-fructofuranose  (cytosol)
   Genes: PPDE01000008_1_471

25. beta-D-Fructose 1,6-bisphosphate 1-phosphohydrolase, EC 3.1.3.11
   H2O + 1,6-di-O-phosphonato-beta-D-fructofuranose → Phosphate + 6-O-phosphonato-beta-D-fructofuranose  (cytosol)
   Genes: PPDE01000011_1_84

26. CTP:D-fructose-6-phosphate 1-phosphotransferase, EC 2.7.1.11
   CTP + 6-O-phosphonato-beta-D-fructofuranose → H+ + CDP + 1,6-di-O-phosphonato-beta-D-fructofuranose  (cytosol)
   Genes: PPDE01000008_1_471

27. Fructose-bisphosphatase, EC 3.1.3.11
   H2O + 1,6-di-O-phosphonato-beta-D-fructofuranose → Phosphate + D-fructose-6-phosphate  (cytosol)
   Genes: PPDE01000011_1_84

28. UTP:D-fructose-6-phosphate 1-phosphotransferase, EC 2.7.1.11
   UTP + 6-O-phosphonato-beta-D-fructofuranose → H+ + UDP + 1,6-di-O-phosphonato-beta-D-fructofuranose  (cytosol)
   Genes: PPDE01000008_1_471

29. ATP:D-fructose-6-phosphate 1-phosphotransferase, EC 2.7.1.11
   ATP + 6-O-phosphonato-beta-D-fructofuranose → H+ + ADP + 1,6-di-O-phosphonato-beta-D-fructofuranose  (cytosol)
   Genes: PPDE01000008_1_471

30. CTP:Sedoheptulose 7-phosphate 1-phosphotransferase, EC 2.7.1.11
   CTP + Sedoheptulose7-phosphate → H+ + CDP + Sedoheptulose 1,7-bisphosphate  (cytosol)
   Genes: PPDE01000008_1_471

31. CTP:D-Tagatose 6-phosphate 1-phosphotransferase, EC 2.7.1.11
   CTP + D-Tagatose 6-phosphate → H+ + CDP + D-Tagatose 1,6-biphosphate  (cytosol)
   Genes: PPDE01000008_1_471

32. UTP:pyruvate 2-O-phosphotransferase, EC 2.7.1.40
   H+ + UDP + Phosphoenolpyruvate → Pyruvate + UTP  (cytosol)
   Genes: PPDE01000006_1_86

33. UTP:Sedoheptulose 7-phosphate 1-phosphotransferase, EC 2.7.1.11
   UTP + Sedoheptulose7-phosphate → H+ + UDP + Sedoheptulose 1,7-bisphosphate  (cytosol)
   Genes: PPDE01000008_1_471

34. UTP:D-Tagatose 6-phosphate 1-phosphotransferase, EC 2.7.1.11
   UTP + D-Tagatose 6-phosphate → H+ + UDP + D-Tagatose 1,6-biphosphate  (cytosol)
   Genes: PPDE01000008_1_471

35. dATP:pyruvate 2-O-phosphotransferase, EC 2.7.1.40
   H+ + Phosphoenolpyruvate + dADP → Pyruvate + dATP  (cytosol)
   Genes: PPDE01000006_1_86

36. dGTP:pyruvate 2-O-phosphotransferase, EC 2.7.1.40
   H+ + Phosphoenolpyruvate + dGDP → Pyruvate + dGTP  (cytosol)
   Genes: PPDE01000006_1_86

37. NTP:pyruvate O2-phosphotransferase, EC 2.7.1.40
   H+ + Phosphoenolpyruvate + NDP → Pyruvate + NTP  (cytosol)
   Genes: PPDE01000006_1_86

38. ATP:Sedoheptulose 7-phosphate 1-phosphotransferase, EC 2.7.1.11
   ATP + Sedoheptulose7-phosphate → H+ + ADP + Sedoheptulose 1,7-bisphosphate  (cytosol)
   Genes: PPDE01000008_1_471

39. ATP:D-tagatose-6-phosphate 1-phosphotransferase, EC 2.7.1.11
   ATP + D-Tagatose 6-phosphate → H+ + ADP + D-Tagatose 1,6-biphosphate  (cytosol)
   Genes: PPDE01000008_1_471

40. 3-Phospho-D-erythronate hydro-lyase, EC 4.2.1.11
   3-Phospho-D-erythronate ⇌ H2O + Phosphoenol-4-deoxy-3-tetrulosonate  (cytosol)
   Genes: PPDE01000008_1_484

Subsystem: glycolysis II (from fructose 6-phosphate)